Pathway: Fatty acid metabolism - Streptomyces anulatus
KEGG pathway sanl01212
Organism: Streptomyces anulatus (Prokaryotes > Bacteria > Actinomycetota > Streptomyces)
Projected from a reference pathway through KEGG orthologs, so not all of it need apply to this organism.
Only part of this genome's gene assignments is listed here.
Class: Pathway map

beta-Oxidation (module M00087, complete in this genome):
Step 1: Palmitoyl-CoA => trans-Hexadec-2-enoyl-CoA. Palmitoyl-CoA + FAD <=> trans-Hexadec-2-enoyl-CoA + FADH2 (R01279, EC 1.3.3.6, 1.3.8.7, 1.3.8.8). Catalysed by acyl-CoA oxidase: KZO11_01635, KZO11_33840; acyl-CoA dehydrogenase: KZO11_02710, KZO11_05920, KZO11_35645; long-chain-acyl-CoA dehydrogenase: KZO11_11860, KZO11_32710.
Step 2: trans-Hexadec-2-enoyl-CoA <=> (S)-3-Hydroxyhexadecanoyl-CoA. (S)-3-Hydroxyhexadecanoyl-CoA <=> trans-Hexadec-2-enoyl-CoA + H2O (R04738, EC 4.2.1.17). Catalysed by enoyl-CoA hydratase: KZO11_26610; 3-hydroxyacyl-CoA dehydrogenase / enoyl-CoA hydratase / 3-hydroxybutyryl-CoA epimerase: KZO11_32720.
Step 3: (S)-3-Hydroxyhexadecanoyl-CoA <=> 3-Oxopalmitoyl-CoA. (S)-3-Hydroxyhexadecanoyl-CoA + NAD+ <=> 3-Oxopalmitoyl-CoA + NADH + H+ (R04737, EC 1.1.1.35). Catalysed by 3-hydroxyacyl-CoA dehydrogenase / enoyl-CoA hydratase / 3-hydroxybutyryl-CoA epimerase: KZO11_32720.
Step 4: 3-Oxopalmitoyl-CoA <=> Tetradecanoyl-CoA + Acetyl-CoA. Tetradecanoyl-CoA + Acetyl-CoA <=> CoA + 3-Oxopalmitoyl-CoA (R03991, EC 2.3.1.16). Catalysed by acetyl-CoA acyltransferase: KZO11_07605, KZO11_09295, KZO11_09105, KZO11_29930.
Step 5: Tetradecanoyl-CoA => trans-Tetradec-2-enoyl-CoA. Tetradecanoyl-CoA + FAD <=> trans-Tetradec-2-enoyl-CoA + FADH2 (R03990, EC 1.3.3.6, 1.3.8.7, 1.3.8.8). Catalysed by acyl-CoA oxidase: KZO11_01635, KZO11_33840; acyl-CoA dehydrogenase: KZO11_02710, KZO11_05920, KZO11_35645; long-chain-acyl-CoA dehydrogenase: KZO11_11860, KZO11_32710.
Step 6: trans-Tetradec-2-enoyl-CoA <=> (S)-3-Hydroxytetradecanoyl-CoA. (S)-3-Hydroxytetradecanoyl-CoA <=> trans-Tetradec-2-enoyl-CoA + H2O (R04740, EC 4.2.1.17). Catalysed by enoyl-CoA hydratase: KZO11_26610; 3-hydroxyacyl-CoA dehydrogenase / enoyl-CoA hydratase / 3-hydroxybutyryl-CoA epimerase: KZO11_32720.
Step 7: (S)-3-Hydroxytetradecanoyl-CoA <=> 3-Oxotetradecanoyl-CoA. (S)-3-Hydroxytetradecanoyl-CoA + NAD+ <=> 3-Oxotetradecanoyl-CoA + NADH (R04739, EC 1.1.1.35). Catalysed by 3-hydroxyacyl-CoA dehydrogenase / enoyl-CoA hydratase / 3-hydroxybutyryl-CoA epimerase: KZO11_32720.
Step 8: 3-Oxotetradecanoyl-CoA <=> Lauroyl-CoA + Acetyl-CoA. Lauroyl-CoA + Acetyl-CoA <=> CoA + 3-Oxotetradecanoyl-CoA (R03858, EC 2.3.1.16). Catalysed by acetyl-CoA acyltransferase: KZO11_07605, KZO11_09295, KZO11_09105, KZO11_29930.
Step 9: Lauroyl-CoA => 2-trans-Dodecenoyl-CoA. Lauroyl-CoA + FAD <=> 2-trans-Dodecenoyl-CoA + FADH2 (R03857, EC 1.3.3.6, 1.3.8.7, 1.3.8.8). Catalysed by acyl-CoA oxidase: KZO11_01635, KZO11_33840; acyl-CoA dehydrogenase: KZO11_02710, KZO11_05920, KZO11_35645; long-chain-acyl-CoA dehydrogenase: KZO11_11860, KZO11_32710.
Step 10: 2-trans-Dodecenoyl-CoA <=> (S)-3-Hydroxydodecanoyl-CoA. (S)-3-Hydroxydodecanoyl-CoA <=> 2-trans-Dodecenoyl-CoA + H2O (R04170, EC 4.2.1.17). Catalysed by enoyl-CoA hydratase: KZO11_26610; 3-hydroxyacyl-CoA dehydrogenase / enoyl-CoA hydratase / 3-hydroxybutyryl-CoA epimerase: KZO11_32720.
Step 11: (S)-3-Hydroxydodecanoyl-CoA <=> 3-Oxododecanoyl-CoA. (S)-3-Hydroxydodecanoyl-CoA + NAD+ <=> 3-Oxododecanoyl-CoA + NADH + H+ (R04741, EC 1.1.1.35). Catalysed by 3-hydroxyacyl-CoA dehydrogenase / enoyl-CoA hydratase / 3-hydroxybutyryl-CoA epimerase: KZO11_32720.
Step 12: 3-Oxododecanoyl-CoA <=> Decanoyl-CoA + Acetyl-CoA. Decanoyl-CoA + Acetyl-CoA <=> CoA + 3-Oxododecanoyl-CoA (R04742, EC 2.3.1.16). Catalysed by acetyl-CoA acyltransferase: KZO11_07605, KZO11_09295, KZO11_09105, KZO11_29930.
Step 13: Decanoyl-CoA => trans-Dec-2-enoyl-CoA. Decanoyl-CoA + FAD <=> trans-Dec-2-enoyl-CoA + FADH2 (R04754, EC 1.3.3.6, 1.3.8.7, 1.3.8.8). Catalysed by acyl-CoA oxidase: KZO11_01635, KZO11_33840; acyl-CoA dehydrogenase: KZO11_02710, KZO11_05920, KZO11_35645; long-chain-acyl-CoA dehydrogenase: KZO11_11860, KZO11_32710.
Step 14: trans-Dec-2-enoyl-CoA <=> (S)-Hydroxydecanoyl-CoA. (S)-Hydroxydecanoyl-CoA <=> trans-Dec-2-enoyl-CoA + H2O (R04744, EC 4.2.1.17). Catalysed by enoyl-CoA hydratase: KZO11_26610; 3-hydroxyacyl-CoA dehydrogenase / enoyl-CoA hydratase / 3-hydroxybutyryl-CoA epimerase: KZO11_32720.
Step 15: (S)-Hydroxydecanoyl-CoA <=> 3-Oxodecanoyl-CoA. Reaction R04743.
Step 16: 3-Oxodecanoyl-CoA <=> Octanoyl-CoA + Acetyl-CoA. Octanoyl-CoA + Acetyl-CoA <=> CoA + 3-Oxodecanoyl-CoA (R03778, EC 2.3.1.16). Catalysed by acetyl-CoA acyltransferase: KZO11_07605, KZO11_09295, KZO11_09105, KZO11_29930.
Step 17: Octanoyl-CoA => trans-Oct-2-enoyl-CoA. Octanoyl-CoA + FAD <=> trans-Oct-2-enoyl-CoA + FADH2 (R03777, EC 1.3.3.6, 1.3.8.7, 1.3.8.8). Catalysed by acyl-CoA oxidase: KZO11_01635, KZO11_33840; acyl-CoA dehydrogenase: KZO11_02710, KZO11_05920, KZO11_35645; long-chain-acyl-CoA dehydrogenase: KZO11_11860, KZO11_32710.
Step 18: trans-Oct-2-enoyl-CoA <=> (S)-3-Hydroxyoctanoyl-CoA. (S)-3-Hydroxyoctanoyl-CoA <=> trans-Oct-2-enoyl-CoA + H2O (R04746, EC 4.2.1.17). Catalysed by enoyl-CoA hydratase: KZO11_26610; 3-hydroxyacyl-CoA dehydrogenase / enoyl-CoA hydratase / 3-hydroxybutyryl-CoA epimerase: KZO11_32720.
Step 19: (S)-3-Hydroxyoctanoyl-CoA <=> 3-Oxooctanoyl-CoA. (S)-3-Hydroxyoctanoyl-CoA + NAD+ <=> 3-Oxooctanoyl-CoA + NADH + H+ (R04745, EC 1.1.1.35). Catalysed by 3-hydroxyacyl-CoA dehydrogenase / enoyl-CoA hydratase / 3-hydroxybutyryl-CoA epimerase: KZO11_32720.
Step 20: 3-Oxooctanoyl-CoA <=> Hexanoyl-CoA + Acetyl-CoA. Hexanoyl-CoA + Acetyl-CoA <=> CoA + 3-Oxooctanoyl-CoA (R04747, EC 2.3.1.16). Catalysed by acetyl-CoA acyltransferase: KZO11_07605, KZO11_09295, KZO11_09105, KZO11_29930.
Step 21: Hexanoyl-CoA => trans-Hex-2-enoyl-CoA. Hexanoyl-CoA + FAD <=> trans-Hex-2-enoyl-CoA + FADH2 (R04751, EC 1.3.3.6, 1.3.8.7, 1.3.8.8). Catalysed by acyl-CoA oxidase: KZO11_01635, KZO11_33840; acyl-CoA dehydrogenase: KZO11_02710, KZO11_05920, KZO11_35645; long-chain-acyl-CoA dehydrogenase: KZO11_11860, KZO11_32710.
Step 22: trans-Hex-2-enoyl-CoA <=> (S)-Hydroxyhexanoyl-CoA. (S)-Hydroxyhexanoyl-CoA <=> trans-Hex-2-enoyl-CoA + H2O (R04749, EC 4.2.1.17). Catalysed by enoyl-CoA hydratase: KZO11_26610; 3-hydroxyacyl-CoA dehydrogenase / enoyl-CoA hydratase / 3-hydroxybutyryl-CoA epimerase: KZO11_32720.
Step 23: (S)-Hydroxyhexanoyl-CoA <=> 3-Oxohexanoyl-CoA. (S)-Hydroxyhexanoyl-CoA + NAD+ <=> 3-Oxohexanoyl-CoA + NADH + H+ (R04748, EC 1.1.1.35). Catalysed by 3-hydroxyacyl-CoA dehydrogenase / enoyl-CoA hydratase / 3-hydroxybutyryl-CoA epimerase: KZO11_32720.
Step 24: 3-Oxohexanoyl-CoA <=> Butanoyl-CoA + Acetyl-CoA. Acetyl-CoA + Butanoyl-CoA <=> CoA + 3-Oxohexanoyl-CoA (R01177, EC 2.3.1.16, 2.3.1.9). Catalysed by acetyl-CoA C-acetyltransferase: KZO11_00585, KZO11_07605, KZO11_09295, KZO11_13655, KZO11_14855, KZO11_26335, KZO11_30435, KZO11_32715; acetyl-CoA acyltransferase: KZO11_07605, KZO11_09295, KZO11_09105, KZO11_29930.
Step 25: Butanoyl-CoA <=> Crotonoyl-CoA. Butanoyl-CoA + FAD <=> FADH2 + Crotonoyl-CoA (R01175, EC 1.3.3.6, 1.3.8.7). Catalysed by acyl-CoA oxidase: KZO11_01635, KZO11_33840; acyl-CoA dehydrogenase: KZO11_02710, KZO11_05920, KZO11_35645.
Step 26: Crotonoyl-CoA <=> (S)-3-Hydroxybutanoyl-CoA. (S)-3-Hydroxybutanoyl-CoA <=> Crotonoyl-CoA + H2O (R03026, EC 4.2.1.17). Catalysed by enoyl-CoA hydratase: KZO11_26610; 3-hydroxyacyl-CoA dehydrogenase / enoyl-CoA hydratase / 3-hydroxybutyryl-CoA epimerase: KZO11_32720.
Step 27: (S)-3-Hydroxybutanoyl-CoA <=> Acetoacetyl-CoA. (S)-3-Hydroxybutanoyl-CoA + NAD+ <=> Acetoacetyl-CoA + NADH + H+ (R01975, EC 1.1.1.35). Catalysed by 3-hydroxyacyl-CoA dehydrogenase / enoyl-CoA hydratase / 3-hydroxybutyryl-CoA epimerase: KZO11_32720.
Step 28: Acetoacetyl-CoA <=> Acetyl-CoA. 2 Acetyl-CoA <=> CoA + Acetoacetyl-CoA (R00238, EC 2.3.1.16, 2.3.1.9). Catalysed by acetyl-CoA C-acetyltransferase: KZO11_00585, KZO11_07605, KZO11_09295, KZO11_13655, KZO11_14855, KZO11_26335, KZO11_30435, KZO11_32715; acetyl-CoA acyltransferase: KZO11_07605, KZO11_09295, KZO11_09105, KZO11_29930.

Fatty acid biosynthesis, initiation (module M00082, partly present):
Step 1: Acetyl-CoA => Malonyl-CoA. ATP + Acetyl-CoA + HCO3- <=> ADP + Orthophosphate + Malonyl-CoA (R00742, EC 6.4.1.2). Catalysed by acetyl-CoA/propionyl-CoA/long-chain acyl-CoA carboxylase, biotin carboxylase, biotin carboxyl carrier protein: KZO11_23740.
Step 2: Malonyl-CoA => Malonyl-[acyl-carrier protein]. Malonyl-CoA + Acyl-carrier protein <=> CoA + Malonyl-[acyl-carrier protein] (R01626, EC 2.3.1.39). Catalysed by [acyl-carrier-protein] S-malonyltransferase: KZO11_09620, KZO11_19605.
Step 3: From the substrate of step 1: Acetyl-CoA => Acetyl-[acyl-carrier protein]. Reaction R01624.
Step 4: Acetyl-[acyl-carrier protein] + Malonyl-[acyl-carrier protein] => Acetoacetyl-[acp]. Acetyl-[acyl-carrier protein] + Malonyl-[acyl-carrier protein] <=> Acetoacetyl-[acp] + CO2 + Acyl-carrier protein (R04355, EC 2.3.1.179). Catalysed by 3-oxoacyl-[acyl-carrier-protein] synthase II: fabF (KZO11_09635), KZO11_19575, KZO11_19585, KZO11_31450.
  Alternative to steps 3-4: Acetyl-CoA + Malonyl-[acyl-carrier protein] => Acetoacetyl-[acp]. Acetyl-CoA + Malonyl-[acyl-carrier protein] <=> Acetoacetyl-[acp] + CoA + CO2 (R10707, EC 2.3.1.180). Catalysed by 3-oxoacyl-[acyl-carrier-protein] synthase III: KZO11_01645, KZO11_09625, KZO11_31435, KZO11_31440, KZO11_31905.

Further reactions:
  Acetoacetyl-[acp] => (3R)-3-Hydroxybutanoyl-[acyl-carrier protein]. (3R)-3-Hydroxybutanoyl-[acyl-carrier protein] + NADP+ <=> Acetoacetyl-[acp] + NADPH + H+ (R04533, EC 1.1.1.100). Catalysed by 3-oxoacyl-[acyl-carrier protein] reductase: KZO11_00715, fabG (KZO11_04010), fabG (KZO11_06600), KZO11_06720, KZO11_09760, KZO11_14860, fabG (KZO11_19540), KZO11_20945, KZO11_28295, KZO11_30940, KZO11_31430, KZO11_35450.
  (3R)-3-Hydroxybutanoyl-[acyl-carrier protein] => But-2-enoyl-[acyl-carrier protein]. (3R)-3-Hydroxybutanoyl-[acyl-carrier protein] <=> But-2-enoyl-[acyl-carrier protein] + H2O (R04428, EC 4.2.1.59). Catalysed by 3-hydroxyacyl-[acyl-carrier-protein] dehydratase: KZO11_19545, KZO11_19550.
  Butyryl-[acp] + Malonyl-[acyl-carrier protein] => 3-Oxohexanoyl-[acp]. Butyryl-[acp] + Malonyl-[acyl-carrier protein] <=> 3-Oxohexanoyl-[acp] + CO2 + Acyl-carrier protein (R04952, EC 2.3.1.179). Catalysed by 3-oxoacyl-[acyl-carrier-protein] synthase II: fabF, KZO11_19575, KZO11_19585, KZO11_31450.
  3-Oxohexanoyl-[acp] => (3R)-3-Hydroxyhexanoyl-[acyl-carrier protein]. (3R)-3-Hydroxyhexanoyl-[acyl-carrier protein] + NADP+ <=> 3-Oxohexanoyl-[acp] + NADPH + H+ (R04953, EC 1.1.1.100). Catalysed by 3-oxoacyl-[acyl-carrier protein] reductase: KZO11_00715, fabG, KZO11_06720, KZO11_09760, KZO11_14860, KZO11_20945, KZO11_28295, KZO11_30940, KZO11_31430, KZO11_35450.
  (3R)-3-Hydroxyhexanoyl-[acyl-carrier protein] => trans-Hex-2-enoyl-[acp]. (3R)-3-Hydroxyhexanoyl-[acyl-carrier protein] <=> trans-Hex-2-enoyl-[acp] + H2O (R04954, EC 4.2.1.59). Catalysed by 3-hydroxyacyl-[acyl-carrier-protein] dehydratase: KZO11_19545, KZO11_19550.
  Hexanoyl-[acp] + Malonyl-[acyl-carrier protein] => 3-Oxooctanoyl-[acp]. Hexanoyl-[acp] + Malonyl-[acyl-carrier protein] <=> 3-Oxooctanoyl-[acp] + CO2 + Acyl-carrier protein (R04957, EC 2.3.1.179). Catalysed by 3-oxoacyl-[acyl-carrier-protein] synthase II: fabF, KZO11_19575, KZO11_19585, KZO11_31450.
  3-Oxooctanoyl-[acp] => (3R)-3-Hydroxyoctanoyl-[acyl-carrier protein]. (3R)-3-Hydroxyoctanoyl-[acyl-carrier protein] + NADP+ <=> 3-Oxooctanoyl-[acp] + NADPH + H+ (R04536, EC 1.1.1.100). Catalysed by 3-oxoacyl-[acyl-carrier protein] reductase: KZO11_00715, fabG, KZO11_06720, KZO11_09760, KZO11_14860, KZO11_20945, KZO11_28295, KZO11_30940, KZO11_31430, KZO11_35450.
  (3R)-3-Hydroxyoctanoyl-[acyl-carrier protein] => trans-Oct-2-enoyl-[acp]. (3R)-3-Hydroxyoctanoyl-[acyl-carrier protein] <=> trans-Oct-2-enoyl-[acp] + H2O (R04537, EC 4.2.1.59). Catalysed by 3-hydroxyacyl-[acyl-carrier-protein] dehydratase: KZO11_19545, KZO11_19550.
  Octanoyl-[acp] + Malonyl-[acyl-carrier protein] => 3-Oxodecanoyl-[acp]. Octanoyl-[acp] + Malonyl-[acyl-carrier protein] <=> 3-Oxodecanoyl-[acp] + CO2 + Acyl-carrier protein (R04960, EC 2.3.1.179). Catalysed by 3-oxoacyl-[acyl-carrier-protein] synthase II: fabF, KZO11_19575, KZO11_19585, KZO11_31450.
  3-Oxodecanoyl-[acp] => (3R)-3-Hydroxydecanoyl-[acyl-carrier protein]. (3R)-3-Hydroxydecanoyl-[acyl-carrier protein] + NADP+ <=> 3-Oxodecanoyl-[acp] + NADPH (R04534, EC 1.1.1.100). Catalysed by 3-oxoacyl-[acyl-carrier protein] reductase: KZO11_00715, fabG, KZO11_06720, KZO11_09760, KZO11_14860, KZO11_20945, KZO11_28295, KZO11_30940, KZO11_31430, KZO11_35450.
  (3R)-3-Hydroxydecanoyl-[acyl-carrier protein] => trans-Dec-2-enoyl-[acp]. (3R)-3-Hydroxydecanoyl-[acyl-carrier protein] <=> trans-Dec-2-enoyl-[acp] + H2O (R04535, EC 4.2.1.59). Catalysed by 3-hydroxyacyl-[acyl-carrier-protein] dehydratase: KZO11_19545, KZO11_19550.
  Decanoyl-[acp] + Malonyl-[acyl-carrier protein] => 3-Oxododecanoyl-[acp]. Decanoyl-[acp] + Malonyl-[acyl-carrier protein] <=> 3-Oxododecanoyl-[acp] + CO2 + Acyl-carrier protein (R04963, EC 2.3.1.179). Catalysed by 3-oxoacyl-[acyl-carrier-protein] synthase II: fabF, KZO11_19575, KZO11_19585, KZO11_31450.
  3-Oxododecanoyl-[acp] => (3R)-3-Hydroxydodecanoyl-[acyl-carrier protein]. (3R)-3-Hydroxydodecanoyl-[acyl-carrier protein] + NADP+ <=> 3-Oxododecanoyl-[acp] + NADPH + H+ (R04964, EC 1.1.1.100). Catalysed by 3-oxoacyl-[acyl-carrier protein] reductase: KZO11_00715, fabG, KZO11_06720, KZO11_09760, KZO11_14860, KZO11_20945, KZO11_28295, KZO11_30940, KZO11_31430, KZO11_35450.
  (3R)-3-Hydroxydodecanoyl-[acyl-carrier protein] => trans-Dodec-2-enoyl-[acp]. (3R)-3-Hydroxydodecanoyl-[acyl-carrier protein] <=> trans-Dodec-2-enoyl-[acp] + H2O (R04965, EC 4.2.1.59). Catalysed by 3-hydroxyacyl-[acyl-carrier-protein] dehydratase: KZO11_19545, KZO11_19550.
  Dodecanoyl-[acyl-carrier protein] + Malonyl-[acyl-carrier protein] => 3-Oxotetradecanoyl-[acp]. Dodecanoyl-[acyl-carrier protein] + Malonyl-[acyl-carrier protein] <=> 3-Oxotetradecanoyl-[acp] + CO2 + Acyl-carrier protein (R04726, EC 2.3.1.179). Catalysed by 3-oxoacyl-[acyl-carrier-protein] synthase II: fabF, KZO11_19575, KZO11_19585, KZO11_31450.
  3-Oxotetradecanoyl-[acp] => (3R)-3-Hydroxytetradecanoyl-[acyl-carrier protein]. (3R)-3-Hydroxytetradecanoyl-[acyl-carrier protein] + NADP+ <=> 3-Oxotetradecanoyl-[acp] + NADPH + H+ (R04566, EC 1.1.1.100). Catalysed by 3-oxoacyl-[acyl-carrier protein] reductase: KZO11_00715, fabG, KZO11_06720, KZO11_09760, KZO11_14860, KZO11_20945, KZO11_28295, KZO11_30940, KZO11_31430, KZO11_35450.
  (3R)-3-Hydroxytetradecanoyl-[acyl-carrier protein] => trans-Tetradec-2-enoyl-[acp]. (3R)-3-Hydroxytetradecanoyl-[acyl-carrier protein] <=> trans-Tetradec-2-enoyl-[acp] + H2O (R04568, EC 4.2.1.59). Catalysed by 3-hydroxyacyl-[acyl-carrier-protein] dehydratase: KZO11_19545, KZO11_19550.
  Tetradecanoyl-[acp] + Malonyl-[acyl-carrier protein] => 3-Oxohexadecanoyl-[acp]. Tetradecanoyl-[acp] + Malonyl-[acyl-carrier protein] <=> 3-Oxohexadecanoyl-[acp] + CO2 + Acyl-carrier protein (R04968, EC 2.3.1.179). Catalysed by 3-oxoacyl-[acyl-carrier-protein] synthase II: fabF, KZO11_19575, KZO11_19585, KZO11_31450.
  3-Oxohexadecanoyl-[acp] => (3R)-3-Hydroxypalmitoyl-[acyl-carrier protein]. (3R)-3-Hydroxypalmitoyl-[acyl-carrier protein] + NADP+ <=> 3-Oxohexadecanoyl-[acp] + NADPH + H+ (R04543, EC 1.1.1.100). Catalysed by 3-oxoacyl-[acyl-carrier protein] reductase: KZO11_00715, fabG, KZO11_06720, KZO11_09760, KZO11_14860, KZO11_20945, KZO11_28295, KZO11_30940, KZO11_31430, KZO11_35450.
  (3R)-3-Hydroxypalmitoyl-[acyl-carrier protein] => trans-Hexadec-2-enoyl-[acp]. (3R)-3-Hydroxypalmitoyl-[acyl-carrier protein] <=> trans-Hexadec-2-enoyl-[acp] + H2O (R04544, EC 4.2.1.59). Catalysed by 3-hydroxyacyl-[acyl-carrier-protein] dehydratase: KZO11_19545, KZO11_19550.
  (6Z,9Z,12Z,15Z,18Z,21Z)-Tetracosahexaenoyl-CoA => (2E,6Z,9Z,12Z,15Z,18Z,21Z)-Tetracosaheptaenoyl-CoA. (6Z,9Z,12Z,15Z,18Z,21Z)-Tetracosahexaenoyl-CoA + Oxygen <=> (2E,6Z,9Z,12Z,15Z,18Z,21Z)-Tetracosaheptaenoyl-CoA + Hydrogen peroxide (R07934, EC 1.3.3.6). Catalysed by acyl-CoA oxidase: KZO11_01635, KZO11_33840.
  (6Z,9Z,12Z,15Z,18Z)-Tetracosapentaenoyl-CoA => (2E,6Z,9Z,12Z,15Z,18Z)-Tetracosahexaenoyl-CoA. (6Z,9Z,12Z,15Z,18Z)-Tetracosapentaenoyl-CoA + Oxygen <=> (2E,6Z,9Z,12Z,15Z,18Z)-Tetracosahexaenoyl-CoA + Hydrogen peroxide (R07950, EC 1.3.3.6). Catalysed by acyl-CoA oxidase: KZO11_01635, KZO11_33840.
  Hexadecanoic acid => Palmitoyl-CoA. ATP + Hexadecanoic acid + CoA <=> AMP + Palmitoyl-CoA + Diphosphate (R01280, EC 6.2.1.3). Catalysed by long-chain-fatty-acid---CoA ligase: KZO11_00680, KZO11_05935, KZO11_08220, KZO11_10635, KZO11_14850, KZO11_26985, KZO11_31880.
  Hexadecanoyl-[acp] => 3-Oxostearoyl-[acp]. Hexadecanoyl-[acp] + Malonyl-[acyl-carrier protein] <=> 3-Oxostearoyl-[acp] + Acyl-carrier protein + CO2 (R07762, EC 2.3.1.179). Catalysed by 3-oxoacyl-[acyl-carrier-protein] synthase II: fabF, KZO11_19575, KZO11_19585, KZO11_31450.
  3-Oxostearoyl-[acp] => (3R)-3-Hydroxyoctadecanoyl-[acyl-carrier protein]. 3-Oxostearoyl-[acp] + NADPH + H+ <=> (3R)-3-Hydroxyoctadecanoyl-[acyl-carrier protein] + NADP+ (R07763, EC 1.1.1.100). Catalysed by 3-oxoacyl-[acyl-carrier protein] reductase: KZO11_00715, fabG, KZO11_06720, KZO11_09760, KZO11_14860, KZO11_20945, KZO11_28295, KZO11_30940, KZO11_31430, KZO11_35450.
  (3R)-3-Hydroxyoctadecanoyl-[acyl-carrier protein] => (2E)-Octadecenoyl-[acp]. (3R)-3-Hydroxyoctadecanoyl-[acyl-carrier protein] <=> (2E)-Octadecenoyl-[acp] + H2O (R07764, EC 2.3.1.-, 4.2.1.-). Catalysed by 3-hydroxyacyl-[acyl-carrier-protein] dehydratase: KZO11_19545, KZO11_19550.
  Links Octadecanoyl-[acyl-carrier protein] and Oleoyl-[acyl-carrier protein]. Octadecanoyl-[acyl-carrier protein] + 2 Reduced ferredoxin + Oxygen + 2 H+ <=> Oleoyl-[acyl-carrier protein] + 2 Oxidized ferredoxin + 2 H2O (R03370, EC 1.14.19.2). Catalysed by acyl-[acyl-carrier protein] desaturase: KZO11_32650.
  Links Stearoyl-CoA and Oleoyl-CoA. Stearoyl-CoA + 2 Ferrocytochrome b5 + Oxygen + 2 H+ <=> Oleoyl-CoA + 2 Ferricytochrome b5 + 2 H2O (R02222, EC 1.14.19.1). Catalysed by stearoyl-CoA desaturase (Delta-9 desaturase): KZO11_13970.

Modules complete in this genome:
  beta-Oxidation, acyl-CoA synthesis (M00086)
  beta-Oxidation (M00087)
